GCF_964248735.1 (pascalaldo/bigg_models_data): Secondary transporters
Organism: an organism or community that the file does not name
9 reactions and 7 genes.
The model file names no subsystems; reactions are grouped by the subsystem or pathway that their identifiers have in BiGG, VMH, KEGG or MetaCyc, so a group may be only a fragment of its pathway.

- Cellobiose [extracellular space] + H+ [extracellular space] -> Cellobiose [cytosol] + H+ [cytosol]. CELBt2, encoded by CLOINNGCF_964248735_00990.
- Beta D-Galactose [extracellular space] + H+ [extracellular space] -> Beta D-Galactose [cytosol] + H+ [cytosol]. GALt2_3, encoded by CLOINNGCF_964248735_00990.
- Alpha D-glucose [extracellular space] + H+ [extracellular space] -> Alpha D-glucose [cytosol] + H+ [cytosol]. GLCAt2, encoded by CLOINNGCF_964248735_00990.
- H+ [extracellular space] + L-Malate [cytosol] -> H+ [cytosol] + L-Malate [extracellular space]. MALt3r, encoded by CLOINNGCF_964248735_17565 or CLOINNGCF_964248735_20230.
- H+ [extracellular space] + Sodium [extracellular space] -> H+ [cytosol] + Sodium [cytosol]. NAt6, encoded by CLOINNGCF_964248735_17410.
- H+ [extracellular space] + D-Sorbitol [extracellular space] -> H+ [cytosol] + D-Sorbitol [cytosol]. D sorbitol transport in via proton symport, encoded by CLOINNGCF_964248735_00990. MetaNetX MNXR104291.
- Uracil [extracellular space] + Xanthine [extracellular space] -> Uracil [cytosol] + Xanthine [cytosol]. XANt3, encoded by CLOINNGCF_964248735_14030.
- L-Aspartate [extracellular space] + Sodium [extracellular space] -> L-Aspartate [cytosol] + Sodium [cytosol]. Major Facilitator(MFS) TCDB:2.A.18.6.3, encoded by CLOINNGCF_964248735_17065. MetaNetX MNXR96086.
- Sodium [extracellular space] + Phosphate [extracellular space] -> Sodium [cytosol] + Phosphate [cytosol]. Major Facilitator(MFS) TCDB:2.A.1.14.6, encoded by CLOINNGCF_964248735_08190. MetaNetX MNXR102849.